metacyc:trans, trans-farnesyl diphosphate biosynthesis in Pseudomonas putida KT2440
Subsystem of Pseudomonas putida KT2440 merged with RP_model_1_4 (brsynth/rptools), a genome-scale metabolic model of Pseudomonas putida KT2440. It holds 3 reactions and 2 genes.

1. R4D22A370, EC 5.3.3.2
   dimethylallyl diphosphate <-> isopentenyl diphosphate  (cytoplasm)
   Genes: Q88QC9_PSEPK
   Rhea 23284, 23285; KEGG R01123; MetaNetX MNXR100796

2. R4E5FD3D5, EC 2.5.1.10
   (2E)-geranyl diphosphate + isopentenyl diphosphate -> diphosphate + (2E,6E)-farnesyl diphosphate  (cytoplasm)
   Genes: Q88QG6_PSEPK
   Rhea 19361, 19362; KEGG R02003; MetaNetX MNXR99634

3. RBCEFD4FC, EC 2.5.1.1
   dimethylallyl diphosphate + isopentenyl diphosphate -> (2E)-geranyl diphosphate + diphosphate  (cytoplasm)
   Genes: Q88QG6_PSEPK
   Rhea 22408, 22409; KEGG R01658; MetaNetX MNXR97512

Genes: Q88QC9_PSEPK, Q88QG6_PSEPK